One subsystem of iCN718 strain model 557600.4, a genome-scale metabolic model of Acinetobacter baumannii strain 557600.4: 11 reactions and 9 genes.

1. UDP-N-acetylmuramoyl-L-alanine synthetase, EC 6.3.2.8
   L-Alanine + ATP C10H12N5O13P3 + UDP-N-acetylmuramate → ADP C10H12N5O10P2 + H+ + Phosphate + UDP-N-acetylmuramoyl-L-alanine  (cytosol)
   Genes: ABAYE0149

2. UDP-N-acetylmuramoyl-L-alanyl-D-glutamate synthetase, EC 6.3.2.9
   ATP C10H12N5O13P3 + D-Glutamate + UDP-N-acetylmuramoyl-L-alanine → ADP C10H12N5O10P2 + H+ + Phosphate + UDP-N-acetylmuramoyl-L-alanyl-D-glutamate  (cytosol)
   Genes: ABAYE3524

3. UDP-N-acetylmuramoyl-L-alanyl-D-glutamyl-meso-2,6-diaminopimelate synthetase, EC 6.3.2.13
   Meso-2,6-Diaminoheptanedioate + ATP C10H12N5O13P3 + UDP-N-acetylmuramoyl-L-alanyl-D-glutamate → ADP C10H12N5O10P2 + H+ + Phosphate + UDP-N-acetylmuramoyl-L-alanyl-D-gamma-glutamyl-meso-2,6-diaminopimelate  (cytosol)
   Genes: ABAYE0283

4. UDP-N-acetylmuramoyl-L-alanyl-D-glutamyl-meso-2,6-diaminopimeloyl-D-alanyl-D-alanine synthetase, EC 6.3.2.10
   D-Alanyl-D-alanine + ATP C10H12N5O13P3 + UDP-N-acetylmuramoyl-L-alanyl-D-gamma-glutamyl-meso-2,6-diaminopimelate → ADP C10H12N5O10P2 + H+ + Phosphate + UDP-N-acetylmuramoyl-L-alanyl-D-glutamyl-meso-2,6-diaminopimeloyl-D-alanyl-D-alanine  (cytosol)
   Genes: ABAYE0284

5. Phospho-N-acetylmuramoyl-pentapeptide-transferase (meso-2,6-diaminopimelate), EC 2.7.8.13
   Undecaprenyl phosphate + UDP-N-acetylmuramoyl-L-alanyl-D-glutamyl-meso-2,6-diaminopimeloyl-D-alanyl-D-alanine → Undecaprenyl-diphospho-N-acetylmuramoyl-L-alanyl-D-glutamyl-meso-2,6-diaminopimeloyl-D-alanyl-D-alanine + UMP C9H11N2O9P  (cytosol)
   Genes: ABAYE0285

6. UDP-N-acetylglucosamine-N-acetylmuramyl-(pentapeptide)pyrophosphoryl-undecaprenol N-acetylglucosamine transferase, EC 2.4.1.227
   UDP-N-acetyl-D-glucosamine + Undecaprenyl-diphospho-N-acetylmuramoyl-L-alanyl-D-glutamyl-meso-2,6-diaminopimeloyl-D-alanyl-D-alanine → H+ + Undecaprenyl-diphospho-N-acetylmuramoyl-(N-acetylglucosamine)-L-ala-D-glu-meso-2,6-diaminopimeloyl-D-ala-D-ala + UDP C9H11N2O12P2  (cytosol)
   Genes: ABAYE0148

7. GLNSP3, EC 6.3.1.2
   ATP C10H12N5O13P3 + Ammonium + Undecaprenyl-diphospho-N-acetylmuramoyl-(N-acetylglucosamine)-L-ala-D-glu-meso-2,6-diaminopimeloyl-D-ala-D-ala → ADP C10H12N5O10P2 + H+ + Phosphate + Undecaprenyl-diphospho-N-acetylmuramoyl-(N-acetylglucosamine)-L-alanyl-D-glutaminyl-meso-2,6-diaminopimeloyl-D-alanyl-D-alanine  (cytosol)
   Genes: ABAYE1126 or ABAYE1425

8. PPEPTIDO
   Undecaprenyl-diphospho-N-acetylmuramoyl-(N-acetylglucosamine)-L-alanyl-D-glutaminyl-meso-2,6-diaminopimeloyl-D-alanyl-D-alanine → Ppeptido + Undecaprenyl diphosphate  (cytosol)

9. PEPTIDO
   D-Alanine [cytosol] + Ppeptido [cytosol] → 0.8 D-Alanine [extracellular space] + 0.9208 Peptido [cytosol]

10. Undecaprenyl-diphosphatase
   H2O + Undecaprenyl diphosphate → H+ + Phosphate + Undecaprenyl phosphate  (cytosol)
   Genes: ABAYE0716

11. LADMA6
   5 Glycine + Undecaprenyl-diphospho-N-acetylmuramoyl-L-alanyl-D-glutamyl-meso-2,6-diaminopimeloyl-D-alanyl-D-alanine → Undecaprenyl-diphospho-N-acetylmuramoyl-(N-acetylglucosamine)-L-alanyl-D-glutaminyl-meso-2,6-diaminopimeloyl-D-alanyl-D-alanine  (cytosol)

Genes: ABAYE0149, ABAYE3524, ABAYE0283, ABAYE0284, ABAYE0285, ABAYE0148, ABAYE1126, ABAYE1425, ABAYE0716

Subsystem: Peptidoglycan biosynthesis